Nitrogen cycle - Ruegeria pomeroyi
KEGG pathway sil01310
Organism: Ruegeria pomeroyi (Prokaryotes > Bacteria > Alphaproteobacteria > Ruegeria)
The steps and any description are KEGG's general ones. This genome's genes are matched to them by orthology.
Class: Pathway map

Nitrogen cycle (module M01069, partly present)
1) Nitrogen => Ammonia. Reaction R05185 or R12084. No gene is listed for this step.
2) Ammonia => Hydroxylamine. Reaction R00148. No gene is listed for this step.
3) Hydroxylamine => Nitrite. Hydroxylamine + H2O + 4 Ferricytochrome c <=> Nitrite + 4 Ferrocytochrome c + 5 H+ (R10164, EC 1.7.2.6). Catalysed by hydroxylamine dehydrogenase: SPOA0201.
4) Nitrite => Nitric oxide. Nitric oxide + H2O + Ferricytochrome c <=> Nitrite + Ferrocytochrome c + H+ (R00783, EC 1.7.2.1). Catalysed by nitrite reductase (NO-forming) / hydroxylamine reductase: nirS (SPOA0220). Alternatively: Nitric oxide + H2O + Oxidized azurin <=> Nitrite + Reduced azurin + H+ (R00785, EC 1.7.2.1). Catalysed by nitrite reductase (NO-forming) / hydroxylamine reductase: nirS.
5) Nitric oxide => Nitrous oxide. 2 Nitric oxide + 2 Ferrocytochrome c + 2 H+ <=> Nitrous oxide + 2 Ferricytochrome c + H2O (R00294, EC 1.7.2.5). Catalysed by nitric oxide reductase subunit C: norC (SPOA0217); nitric oxide reductase subunit B: norB (SPOA0216).
6) Nitrous oxide => Nitrogen. Nitrogen + 2 Ferricytochrome c + H2O <=> Nitrous oxide + 2 Ferrocytochrome c + 2 H+ (R02804, EC 1.7.2.4). Catalysed by nitrous-oxide reductase: nosZ (SPOA0050).
7) From the product of step 4: Nitric oxide + Ammonia => Hydrazine. Reaction R09799. No gene is listed for this step.
8) Hydrazine => Nitrogen. Reaction R07174. No gene is listed for this step.
